Pathway: Mismatch repair - Rhizobium etli bv. mimosae IE4771
KEGG pathway rei03430
Organism: Rhizobium etli bv. mimosae IE4771 (Prokaryotes > Bacteria > Alphaproteobacteria > Rhizobium)
Derived from the reference map by orthology, which does not show that the pathway is active here.
Class: Genetic Information Processing > Replication and repair

Genes:
- mutS (IE4771_CH00426): DNA mismatch repair protein MutS [K03555]
- mutL (IE4771_CH00886): DNA mismatch repair protein MutL [K03572]
- uvrD (IE4771_CH03078): DNA helicase II [K03657; EC 5.6.2.4]
- IE4771_PE00084: DNA helicase UvrD-like protein [K03657; EC 5.6.2.4]
- IE4771_CH00639: DNA helicase UvrD-like protein [K03657; EC 5.6.2.4]
- xseA (IE4771_CH00300): exodeoxyribonuclease 7 large subunit [K03601; EC 3.1.11.6]
- xseB (IE4771_CH00959): exodeoxyribonuclease 7 small subunit [K03602; EC 3.1.11.6]
- recJ (IE4771_CH01990): single-stranded-DNA-specific exonuclease [K07462; EC 3.1.-.-]
- ssb (IE4771_CH02208): single-stranded DNA-binding protein Ssb [K03111]
- dnaE1 (IE4771_CH01681): DNA polymerase III subunit alpha [K02337; EC 2.7.7.7]
- dnaN (IE4771_CH00341): DNA polymerase III subunit beta [K02338; EC 2.7.7.7]
- dnaX (IE4771_CH00142): DNA polymerase III subunit gamma/tau [K02343; EC 2.7.7.7]
- IE4771_CH04454: DNA polymerase III delta subunit protein [K02340; EC 2.7.7.7]
- IE4771_CH02259: DNA polymerase III delta' subunit protein [K02341; EC 2.7.7.7]
- dnaQ (IE4771_CH00005): DNA polymerase III subunit epsilon [K02342; EC 2.7.7.7]
- IE4771_CH03094: exonuclease RNase T/DNA polymerase III protein [K02342; EC 2.7.7.7]
- IE4771_PC00376: DNA polymerase III subunit epsilon DnaQ-like protein [K02342; EC 2.7.7.7]
- IE4771_CH01516: DNA polymerase III chi subunit HolC-like protein [K02339; EC 2.7.7.7]
- ligA (IE4771_CH03096): DNA ligase (NAD(+)) [K01972; EC 6.5.1.2]
